One subsystem of TequiWA (maureencarey/paradigm), a genome-scale metabolic model of an organism or community that the file does not name: 3 reactions and 2 genes.
The model file names no subsystems; reactions are grouped by the subsystem or pathway that their identifiers have in BiGG, VMH, KEGG or MetaCyc, so a group may be only a fragment of its pathway.

- ATP + D-Glycero-D-manno-heptose 1-phosphate + H+ => ADP-D-glycero-D-manno-heptose + Diphosphate in the cytosol. D-glycero-D-manno-hepose 1-phosphate adenyltransferase (EC 2.7.7.70), encoded by BEWA_004580-t26_1-p1.
- ATP + D-Glycero-D-manno-heptose 7-phosphate => ADP + D-Glycero-D-manno-heptose 1,7-bisphosphate + H+ in the cytosol. D-glycero-D-manno-heptose 7-phosphate kinase, encoded by BEWA_004580-t26_1-p1.
- (R)-3-Hydroxytetradecanoyl-[acyl-carrier protein] + UDP-N-acetyl-D-glucosamine => Acyl carrier protein + UDP-3-O-(3-hydroxytetradecanoyl)-N-acetylglucosamine in the cytosol. UDP-N-acetylglucosamine acyltransferase (EC 2.3.1.129), encoded by BEWA_025320-t26_1-p1.

Subsystem: Lipopolysaccharide Biosynthesis / Recycling